# Biosynthesis of cofactors - Dyella telluris (part 1 of 2)
KEGG pathway dtl01240
Organism: Dyella telluris (Prokaryotes > Bacteria > other Gammaproteobacteria > Dyella)
Derived from the reference map by orthology, which does not show that the pathway is active here.
Class: Pathway map

## Heme biosynthesis, plants and bacteria, glutamate => heme (module M00121, complete in this genome)
1. L-Glutamate => L-Glutamyl-tRNA(Glu). tRNA(Glu) + L-Glutamate + ATP <=> L-Glutamyl-tRNA(Glu) + Diphosphate + AMP (R05578, EC 6.1.1.17). Catalysed by glutamyl-tRNA synthetase: gltX (H8F01_01645).
2. L-Glutamyl-tRNA(Glu) => (S)-4-Amino-5-oxopentanoate. L-Glutamyl-tRNA(Glu) + NADPH + H+ <=> (S)-4-Amino-5-oxopentanoate + tRNA(Glu) + NADP+ (R04109, EC 1.2.1.70). Catalysed by glutamyl-tRNA reductase: H8F01_05025.
3. (S)-4-Amino-5-oxopentanoate => 5-Aminolevulinate. 5-Aminolevulinate <=> (S)-4-Amino-5-oxopentanoate (R02272, EC 5.4.3.8). Catalysed by glutamate-1-semialdehyde 2,1-aminomutase: hemL (H8F01_07315).
4. 5-Aminolevulinate => Porphobilinogen. 2 5-Aminolevulinate <=> Porphobilinogen + 2 H2O (R00036, EC 4.2.1.24). Catalysed by porphobilinogen synthase: hemB (H8F01_11660).
5. Porphobilinogen => Hydroxymethylbilane. 4 Porphobilinogen + H2O <=> Hydroxymethylbilane + 4 Ammonia (R00084, EC 2.5.1.61). Catalysed by hydroxymethylbilane synthase: hemC (H8F01_09770).
6. Hydroxymethylbilane => Uroporphyrinogen III. Hydroxymethylbilane <=> Uroporphyrinogen III + H2O (R03165, EC 4.2.1.75). Catalysed by uroporphyrinogen-III synthase: H8F01_04050, H8F01_07750.
7. Uroporphyrinogen III => Coproporphyrinogen III. Uroporphyrinogen III <=> Coproporphyrinogen III + 4 CO2 (R03197, EC 4.1.1.37). Catalysed by uroporphyrinogen decarboxylase: H8F01_05605.
8. Coproporphyrinogen III => Protoporphyrinogen IX. Coproporphyrinogen III + Oxygen <=> Protoporphyrinogen IX + 2 CO2 + 2 H2O (R03220, EC 1.3.3.3). Catalysed by coproporphyrinogen III oxidase: hemF (H8F01_09155). Alternatively: Coproporphyrinogen III + 2 S-Adenosyl-L-methionine <=> Protoporphyrinogen IX + 2 CO2 + 2 L-Methionine + 2 5'-Deoxyadenosine (R06895, EC 1.3.98.3). Catalysed by oxygen-independent coproporphyrinogen III oxidase: hemN (H8F01_06470).
9. Protoporphyrinogen IX => Protoporphyrin. Protoporphyrinogen IX + 3 Acceptor <=> Protoporphyrin + 3 Reduced acceptor (R12605, EC 1.3.99.-). Catalysed by protoporphyrinogen IX oxidase: H8F01_15055.
10. Protoporphyrin => Heme. Protoporphyrin + Fe2+ <=> Heme + 2 H+ (R00310, EC 4.98.1.1). Catalysed by protoporphyrin/coproporphyrin ferrochelatase: H8F01_07985.

## Cobalamin biosynthesis, cobyrinate a,c-diamide => cobalamin (module M00122, complete in this genome)
1. Cob(II)yrinate a,c diamide => Adenosyl cobyrinate a,c diamide. 2 ATP + 2 Cob(II)yrinate a,c diamide + [Reduced NADPH---hemoprotein reductase] <=> 2 Triphosphate + 2 Adenosyl cobyrinate a,c diamide + [Oxidized NADPH---hemoprotein reductase] (R12184, EC 2.5.1.17). Catalysed by cob(I)alamin adenosyltransferase: H8F01_13220; cob(I)alamin adenosyltransferase: cobO (H8F01_13660).
2. Adenosyl cobyrinate a,c diamide => Adenosyl cobyrinate hexaamide. Adenosyl cobyrinate a,c diamide + 4 L-Glutamine + 4 ATP + 4 H2O <=> Adenosyl cobyrinate hexaamide + 4 L-Glutamate + 4 Orthophosphate + 4 ADP (R05225, EC 6.3.5.10). Catalysed by adenosylcobyric acid synthase: H8F01_13680.
3. Adenosyl cobyrinate hexaamide => Adenosyl cobinamide. ATP + Adenosyl cobyrinate hexaamide + (R)-1-Aminopropan-2-ol <=> ADP + Orthophosphate + Adenosyl cobinamide (R07302, EC 6.3.1.10). Catalysed by cobalamin biosynthesis protein CobC: H8F01_13675; adenosylcobinamide-phosphate synthase: H8F01_13670.
4. Adenosyl cobinamide => Adenosyl cobinamide phosphate. Adenosyl cobinamide + ATP <=> Adenosyl cobinamide phosphate + ADP (R05221, EC 2.7.1.156). Catalysed by adenosylcobinamide kinase / adenosylcobinamide-phosphate guanylyltransferase: cobU (H8F01_13685). Alternatively: Adenosyl cobinamide + GTP <=> Adenosyl cobinamide phosphate + GDP (R06558, EC 2.7.1.156). Catalysed by adenosylcobinamide kinase / adenosylcobinamide-phosphate guanylyltransferase: cobU.
Alternative to steps 3-4: Adenosyl cobyrinate hexaamide => Adenosyl cobinamide phosphate. Adenosyl cobyrinate hexaamide + D-1-Aminopropan-2-ol O-phosphate + ATP <=> Adenosyl cobinamide phosphate + ADP + Orthophosphate (R06529, EC 6.3.1.10). Catalysed by cobalamin biosynthesis protein CobC: H8F01_13675; adenosylcobinamide-phosphate synthase: H8F01_13670.
5. Adenosyl cobinamide phosphate => Adenosine-GDP-cobinamide. Adenosyl cobinamide phosphate + GTP <=> Adenosine-GDP-cobinamide + Diphosphate (R05222, EC 2.7.7.62). Catalysed by adenosylcobinamide kinase / adenosylcobinamide-phosphate guanylyltransferase: cobU.
6. New starting compound: Dimethylbenzimidazole => N1-(5-Phospho-alpha-D-ribosyl)-5,6-dimethylbenzimidazole. Nicotinate D-ribonucleotide + Dimethylbenzimidazole <=> Nicotinate + N1-(5-Phospho-alpha-D-ribosyl)-5,6-dimethylbenzimidazole + H+ (R04148, EC 2.4.2.21). Catalysed by nicotinate-nucleotide--dimethylbenzimidazole phosphoribosyltransferase: cobT (H8F01_13690).
7. N1-(5-Phospho-alpha-D-ribosyl)-5,6-dimethylbenzimidazole => alpha-Ribazole. N1-(5-Phospho-alpha-D-ribosyl)-5,6-dimethylbenzimidazole + H2O <=> alpha-Ribazole + Orthophosphate (R04594, EC 3.1.3.73). Catalysed by alpha-ribazole phosphatase: H8F01_13695.
8. Adenosine-GDP-cobinamide + alpha-Ribazole => Cobamide coenzyme. Cobamide coenzyme + GMP <=> Adenosine-GDP-cobinamide + alpha-Ribazole (R05223, EC 2.7.8.26). Catalysed by adenosylcobinamide-GDP ribazoletransferase: H8F01_13700.

## Pimeloyl-ACP biosynthesis, BioC-BioH pathway, malonyl-ACP => pimeloyl-ACP (module M00572, complete in this genome)
1. Malonyl-[acyl-carrier protein] => Malonyl-[acp] methyl ester. S-Adenosyl-L-methionine + Malonyl-[acyl-carrier protein] <=> S-Adenosyl-L-homocysteine + Malonyl-[acp] methyl ester (R09543, EC 2.1.1.197). Catalysed by malonyl-CoA O-methyltransferase: bioC (H8F01_10775), H8F01_19980.
2. Malonyl-[acp] methyl ester => 3-Ketoglutaryl-[acp] methyl ester. Malonyl-[acp] methyl ester + Malonyl-[acyl-carrier protein] <=> 3-Ketoglutaryl-[acp] methyl ester + CO2 + Acyl-carrier protein (R10115, EC 2.3.1.179, 2.3.1.41). Catalysed by 3-oxoacyl-[acyl-carrier-protein] synthase I: H8F01_09165; 3-oxoacyl-[acyl-carrier-protein] synthase II: fabF (H8F01_17525).
3. 3-Ketoglutaryl-[acp] methyl ester => 3-Hydroxyglutaryl-[acp] methyl ester. 3-Ketoglutaryl-[acp] methyl ester + NADPH + H+ <=> 3-Hydroxyglutaryl-[acp] methyl ester + NADP+ (R10116, EC 1.1.1.100). Catalysed by 3-oxoacyl-[acyl-carrier protein] reductase: fabG (H8F01_09180), H8F01_10565, H8F01_14185, H8F01_15815, fabG (H8F01_17515), H8F01_20640.
4. 3-Hydroxyglutaryl-[acp] methyl ester => Enoylglutaryl-[acp] methyl ester. 3-Hydroxyglutaryl-[acp] methyl ester <=> Enoylglutaryl-[acp] methyl ester + H2O (R10117, EC 4.2.1.59). Catalysed by 3-hydroxyacyl-[acyl-carrier-protein] dehydratase: fabZ (H8F01_04585), H8F01_09205.
5. Enoylglutaryl-[acp] methyl ester => Glutaryl-[acp] methyl ester. Enoylglutaryl-[acp] methyl ester + NADPH + H+ <=> Glutaryl-[acp] methyl ester + NADP+ (R10118, EC 1.3.1.10). Catalysed by enoyl-[acyl-carrier protein] reductase I: fabI (H8F01_03545).
6. Glutaryl-[acp] methyl ester => 3-Ketopimeloyl-[acp] methyl ester. Glutaryl-[acp] methyl ester + Malonyl-[acyl-carrier protein] <=> 3-Ketopimeloyl-[acp] methyl ester + CO2 + Acyl-carrier protein (R10119, EC 2.3.1.179, 2.3.1.41). Catalysed by 3-oxoacyl-[acyl-carrier-protein] synthase I: H8F01_09165; 3-oxoacyl-[acyl-carrier-protein] synthase II: fabF.
7. 3-Ketopimeloyl-[acp] methyl ester => 3-Hydroxypimeloyl-[acp] methyl ester. 3-Ketopimeloyl-[acp] methyl ester + NADPH + H+ <=> 3-Hydroxypimeloyl-[acp] methyl ester + NADP+ (R10120, EC 1.1.1.100). Catalysed by 3-oxoacyl-[acyl-carrier protein] reductase: fabG, H8F01_10565, H8F01_14185, H8F01_15815, H8F01_20640.
8. 3-Hydroxypimeloyl-[acp] methyl ester => Enoylpimeloyl-[acp] methyl ester. 3-Hydroxypimeloyl-[acp] methyl ester <=> Enoylpimeloyl-[acp] methyl ester + H2O (R10121, EC 4.2.1.59). Catalysed by 3-hydroxyacyl-[acyl-carrier-protein] dehydratase: fabZ, H8F01_09205.
9. Enoylpimeloyl-[acp] methyl ester => Pimeloyl-[acyl-carrier protein] methyl ester. Enoylpimeloyl-[acp] methyl ester + NADPH + H+ <=> Pimeloyl-[acyl-carrier protein] methyl ester + NADP+ (R10122, EC 1.3.1.10). Catalysed by enoyl-[acyl-carrier protein] reductase I: fabI.
10. Pimeloyl-[acyl-carrier protein] methyl ester => Pimeloyl-[acyl-carrier protein]. Pimeloyl-[acyl-carrier protein] methyl ester + H2O <=> Pimeloyl-[acyl-carrier protein] + Methanol (R09725, EC 3.1.1.85). Catalysed by pimeloyl-[acyl-carrier protein] methyl ester esterase: bioH (H8F01_10780).

## Riboflavin biosynthesis, plants and bacteria, GTP => riboflavin/FMN/FAD (module M00125, complete in this genome)
1. GTP => 2,5-Diamino-6-(5-phospho-D-ribosylamino)pyrimidin-4(3H)-one. GTP + 4 H2O <=> Formate + 2,5-Diamino-6-(5-phospho-D-ribosylamino)pyrimidin-4(3H)-one + 2 Orthophosphate (R00425, EC 3.5.4.25). Catalysed by 3,4-dihydroxy 2-butanone 4-phosphate synthase / GTP cyclohydrolase II: ribB (H8F01_05795).
2. 2,5-Diamino-6-(5-phospho-D-ribosylamino)pyrimidin-4(3H)-one => 5-Amino-6-(5'-phosphoribosylamino)uracil. 2,5-Diamino-6-(5-phospho-D-ribosylamino)pyrimidin-4(3H)-one + H2O <=> 5-Amino-6-(5'-phosphoribosylamino)uracil + Ammonia (R03459, EC 3.5.4.26). Catalysed by diaminohydroxyphosphoribosylaminopyrimidine deaminase / 5-amino-6-(5-phosphoribosylamino)uracil reductase: ribD (H8F01_05815).
3. 5-Amino-6-(5'-phosphoribosylamino)uracil => 5-Amino-6-(5'-phospho-D-ribitylamino)uracil. 5-Amino-6-(5'-phospho-D-ribitylamino)uracil + NADP+ <=> 5-Amino-6-(5'-phosphoribosylamino)uracil + NADPH + H+ (R03458, EC 1.1.1.193). Catalysed by diaminohydroxyphosphoribosylaminopyrimidine deaminase / 5-amino-6-(5-phosphoribosylamino)uracil reductase: ribD.
4. 5-Amino-6-(5'-phospho-D-ribitylamino)uracil => 5-Amino-6-(1-D-ribitylamino)uracil. 5-Amino-6-(5'-phospho-D-ribitylamino)uracil + H2O <=> 5-Amino-6-(1-D-ribitylamino)uracil + Orthophosphate (R07280, EC 3.1.3.104). Catalysed by FMN hydrolase / 5-amino-6-(5-phospho-D-ribitylamino)uracil phosphatase: H8F01_07180.
5. New starting compound: D-Ribulose 5-phosphate => L-3,4-Dihydroxybutan-2-one 4-phosphate. D-Ribulose 5-phosphate <=> L-3,4-Dihydroxybutan-2-one 4-phosphate + Formate (R07281, EC 4.1.99.12). Catalysed by 3,4-dihydroxy 2-butanone 4-phosphate synthase / GTP cyclohydrolase II: ribB.
6. 5-Amino-6-(1-D-ribitylamino)uracil + L-3,4-Dihydroxybutan-2-one 4-phosphate => 6,7-Dimethyl-8-(D-ribityl)lumazine. 5-Amino-6-(1-D-ribitylamino)uracil + L-3,4-Dihydroxybutan-2-one 4-phosphate <=> 6,7-Dimethyl-8-(D-ribityl)lumazine + 2 H2O + Orthophosphate (R04457, EC 2.5.1.78). Catalysed by 6,7-dimethyl-8-ribityllumazine synthase: ribE (H8F01_05785).
7. 6,7-Dimethyl-8-(D-ribityl)lumazine => Riboflavin. 2 6,7-Dimethyl-8-(D-ribityl)lumazine <=> Riboflavin + 5-Amino-6-(1-D-ribitylamino)uracil (R00066, EC 2.5.1.9). Catalysed by riboflavin synthase: H8F01_05800.
8. Riboflavin => FMN. ATP + Riboflavin <=> ADP + FMN (R00549, EC 2.7.1.26). Catalysed by riboflavin kinase / FMN adenylyltransferase: H8F01_03755.
9. FMN => FAD. ATP + FMN <=> Diphosphate + FAD (R00161, EC 2.7.7.2). Catalysed by riboflavin kinase / FMN adenylyltransferase: H8F01_03755.

## Siroheme biosynthesis, glutamyl-tRNA => siroheme (module M00846, complete in this genome)
1. L-Glutamyl-tRNA(Glu) => (S)-4-Amino-5-oxopentanoate. Reaction R04109 (H8F01_05025), as in step 2 of module M00121.
2. (S)-4-Amino-5-oxopentanoate => 5-Aminolevulinate. Reaction R02272 (hemL), as in step 3 of module M00121.
3. 5-Aminolevulinate => Porphobilinogen. Reaction R00036 (hemB), as in step 4 of module M00121.
4. Porphobilinogen => Hydroxymethylbilane. Reaction R00084 (hemC), as in step 5 of module M00121.
5. Hydroxymethylbilane => Uroporphyrinogen III. Reaction R03165 (H8F01_04050, H8F01_07750), as in step 6 of module M00121.
6. Uroporphyrinogen III => Precorrin 2. 2 S-Adenosyl-L-methionine + Uroporphyrinogen III <=> 2 S-Adenosyl-L-homocysteine + Precorrin 2 (R03194, EC 2.1.1.107). Catalysed by uroporphyrin-III C-methyltransferase / precorrin-2 dehydrogenase / sirohydrochlorin ferrochelatase: cobA (H8F01_04055), cobA (H8F01_17800); uroporphyrin-III C-methyltransferase: H8F01_07745.
7. Precorrin 2 => Sirohydrochlorin. Precorrin 2 + NAD+ <=> Sirohydrochlorin + NADH + H+ (R03947, EC 1.3.1.76). Catalysed by uroporphyrin-III C-methyltransferase / precorrin-2 dehydrogenase / sirohydrochlorin ferrochelatase: cobA.
8. Sirohydrochlorin => Siroheme. Siroheme + 2 H+ <=> Fe2+ + Sirohydrochlorin (R02864, EC 4.99.1.4). Catalysed by uroporphyrin-III C-methyltransferase / precorrin-2 dehydrogenase / sirohydrochlorin ferrochelatase: cobA.

## Tetrahydrofolate biosynthesis, GTP => THF (module M00126, complete in this genome)
1. GTP => Formamidopyrimidine nucleoside triphosphate. GTP + H2O <=> Formamidopyrimidine nucleoside triphosphate (R00428, EC 3.5.4.16). Catalysed by GTP cyclohydrolase IA: folE (H8F01_07820); GTP cyclohydrolase IB: H8F01_15965, H8F01_19885.
2. Formamidopyrimidine nucleoside triphosphate => 2,5-Diaminopyrimidine nucleoside triphosphate. Formamidopyrimidine nucleoside triphosphate + H2O <=> 2,5-Diaminopyrimidine nucleoside triphosphate + Formate (R05046, EC 3.5.4.16). Catalysed by GTP cyclohydrolase IA: folE; GTP cyclohydrolase IB: H8F01_15965, H8F01_19885.
3. 2,5-Diaminopyrimidine nucleoside triphosphate <=> 2,5-Diamino-6-(5'-triphosphoryl-3',4'-trihydroxy-2'-oxopentyl)-amino-4-oxopyrimidine (R05048, EC 3.5.4.16). Catalysed by GTP cyclohydrolase IA: folE; GTP cyclohydrolase IB: H8F01_15965, H8F01_19885.
4. 2,5-Diamino-6-(5'-triphosphoryl-3',4'-trihydroxy-2'-oxopentyl)-amino-4-oxopyrimidine => 7,8-Dihydroneopterin 3'-triphosphate. 7,8-Dihydroneopterin 3'-triphosphate + H2O <=> 2,5-Diamino-6-(5'-triphosphoryl-3',4'-trihydroxy-2'-oxopentyl)-amino-4-oxopyrimidine (R04639, EC 3.5.4.16). Catalysed by GTP cyclohydrolase IA: folE; GTP cyclohydrolase IB: H8F01_15965, H8F01_19885.
5. 7,8-Dihydroneopterin 3'-triphosphate => Dihydroneopterin phosphate. Reaction R04638. No gene is listed for this step.
6. Dihydroneopterin phosphate => 7,8-Dihydroneopterin. Reaction R04621. No gene is listed for this step.
Alternative to steps 5-6: 7,8-Dihydroneopterin 3'-triphosphate => 7,8-Dihydroneopterin. 7,8-Dihydroneopterin 3'-triphosphate + 3 H2O <=> 7,8-Dihydroneopterin + 3 Orthophosphate (R04620, EC 3.1.3.1). Catalysed by alkaline phosphatase: H8F01_08490.
7. 7,8-Dihydroneopterin => 6-(Hydroxymethyl)-7,8-dihydropterin. 7,8-Dihydroneopterin <=> Glycolaldehyde + 6-(Hydroxymethyl)-7,8-dihydropterin (R03504, EC 4.1.2.25). Catalysed by 7,8-dihydroneopterin aldolase/epimerase/oxygenase: folB (H8F01_11945).
8. 6-(Hydroxymethyl)-7,8-dihydropterin => 6-Hydroxymethyl-7,8-dihydropterin diphosphate. ATP + 6-(Hydroxymethyl)-7,8-dihydropterin <=> AMP + 6-Hydroxymethyl-7,8-dihydropterin diphosphate (R03503, EC 2.7.6.3). Catalysed by 2-amino-4-hydroxy-6-hydroxymethyldihydropteridine diphosphokinase: folK (H8F01_03885), folK (H8F01_11950).
9. From the product of step 7: 6-(Hydroxymethyl)-7,8-dihydropterin => Dihydropteroate. 6-(Hydroxymethyl)-7,8-dihydropterin + 4-Aminobenzoate <=> Dihydropteroate + H2O (R03066, EC 2.5.1.15). Catalysed by dihydropteroate synthase: folP (H8F01_18510).
10. From the product of step 8: 6-Hydroxymethyl-7,8-dihydropterin diphosphate => Dihydropteroate. 6-Hydroxymethyl-7,8-dihydropterin diphosphate + 4-Aminobenzoate <=> Diphosphate + Dihydropteroate (R03067, EC 2.5.1.15). Catalysed by dihydropteroate synthase: folP.
11. Dihydropteroate => Dihydrofolate. ATP + Dihydropteroate + L-Glutamate <=> ADP + Orthophosphate + Dihydrofolate (R02237, EC 6.3.2.12, 6.3.2.17). Catalysed by dihydrofolate synthase / folylpolyglutamate synthase: folC (H8F01_01275).
12. Dihydrofolate <=> Tetrahydrofolate. Tetrahydrofolate + NAD+ <=> Dihydrofolate + NADH + H+ (R00936, EC 1.5.1.3). Catalysed by dihydrofolate reductase: H8F01_00465, H8F01_14755. Alternatively: Tetrahydrofolate + NADP+ <=> Dihydrofolate + NADPH + H+ (R00939, EC 1.5.1.3). Catalysed by dihydrofolate reductase: H8F01_00465, H8F01_14755.

## Pyrimidine ribonucleotide biosynthesis, UMP => UDP/UTP,CDP/CTP (module M00052, complete in this genome)
1. UMP <=> UDP. ATP + UMP <=> ADP + UDP (R00158, EC 2.7.4.22). Catalysed by uridylate kinase: H8F01_04545.
2. UDP <=> UTP. ATP + UDP <=> ADP + UTP (R00156, EC 2.7.4.6). Catalysed by nucleoside-diphosphate kinase: ndk (H8F01_19060).
3. UTP => CTP. ATP + UTP + Ammonia <=> ADP + Orthophosphate + CTP (R00571, EC 6.3.4.2). Catalysed by CTP synthase: H8F01_01030. Alternatively: ATP + UTP + L-Glutamine + H2O <=> ADP + Orthophosphate + CTP + L-Glutamate (R00573, EC 6.3.4.2). Catalysed by CTP synthase: H8F01_01030.
4. CTP <=> CDP. ATP + CDP <=> ADP + CTP (R00570, EC 2.7.4.6). Catalysed by nucleoside-diphosphate kinase: ndk.

## Pantothenate biosynthesis, valine/L-aspartate => pantothenate (module M00119, complete in this genome)
1. L-Valine <=> 3-Methyl-2-oxobutanoic acid. L-Valine + 2-Oxoglutarate <=> 3-Methyl-2-oxobutanoic acid + L-Glutamate (R01214, EC 2.6.1.42). Catalysed by branched-chain amino acid aminotransferase: H8F01_10890, H8F01_12935.
2. 3-Methyl-2-oxobutanoic acid => 2-Dehydropantoate. 5,10-Methylenetetrahydrofolate + 3-Methyl-2-oxobutanoic acid + H2O <=> Tetrahydrofolate + 2-Dehydropantoate (R01226, EC 2.1.2.11). Catalysed by 3-methyl-2-oxobutanoate hydroxymethyltransferase: panB (H8F01_03880).
3. 2-Dehydropantoate => (R)-Pantoate. (R)-Pantoate + NADP+ <=> 2-Dehydropantoate + NADPH + H+ (R02472, EC 1.1.1.169). Catalysed by 2-dehydropantoate 2-reductase: H8F01_12260, panE (H8F01_15495).
4. New starting compound: L-Aspartate => beta-Alanine. L-Aspartate <=> beta-Alanine + CO2 (R00489, EC 4.1.1.11). Catalysed by aspartate 1-decarboxylase: H8F01_03870.
5. (R)-Pantoate + beta-Alanine => Pantothenate. ATP + (R)-Pantoate + beta-Alanine <=> AMP + Diphosphate + Pantothenate (R02473, EC 6.3.2.1). Catalysed by pantoate--beta-alanine ligase: H8F01_03875.

## Coenzyme A biosynthesis, pantothenate => CoA (module M00120, complete in this genome)
1. Pantothenate => D-4'-Phosphopantothenate. ATP + Pantothenate <=> ADP + D-4'-Phosphopantothenate (R03018, EC 2.7.1.33). Catalysed by type III pantothenate kinase: H8F01_06665.
2. D-4'-Phosphopantothenate => (R)-4'-Phosphopantothenoyl-L-cysteine. CTP + D-4'-Phosphopantothenate + L-Cysteine <=> CMP + Diphosphate + (R)-4'-Phosphopantothenoyl-L-cysteine (R04231, EC 6.3.2.5). Catalysed by phosphopantothenoylcysteine decarboxylase / phosphopantothenate---cysteine ligase: coaBC (H8F01_10575).
3. (R)-4'-Phosphopantothenoyl-L-cysteine => Pantetheine 4'-phosphate. (R)-4'-Phosphopantothenoyl-L-cysteine <=> Pantetheine 4'-phosphate + CO2 (R03269, EC 4.1.1.36). Catalysed by phosphopantothenoylcysteine decarboxylase / phosphopantothenate---cysteine ligase: coaBC.
4. Pantetheine 4'-phosphate => Dephospho-CoA. ATP + Pantetheine 4'-phosphate <=> Diphosphate + Dephospho-CoA (R03035, EC 2.7.7.3). Catalysed by pantetheine-phosphate adenylyltransferase: coaD (H8F01_14430).
5. Dephospho-CoA => CoA. ATP + Dephospho-CoA <=> ADP + CoA (R00130, EC 2.7.1.24). Catalysed by dephospho-CoA kinase: H8F01_14765.

## Biotin biosynthesis, pimeloyl-ACP/CoA => biotin (module M00123, complete in this genome)
1. Pimeloyl-[acyl-carrier protein] => 8-Amino-7-oxononanoate. Pimeloyl-[acyl-carrier protein] + L-Alanine <=> 8-Amino-7-oxononanoate + Acyl-carrier protein + CO2 (R10124, EC 2.3.1.47). Catalysed by 8-amino-7-oxononanoate synthase: bioF (H8F01_10790).
2. New starting compound: Pimeloyl-CoA => 8-Amino-7-oxononanoate. Pimeloyl-CoA + L-Alanine <=> 8-Amino-7-oxononanoate + CoA + CO2 (R03210, EC 2.3.1.47). Catalysed by 8-amino-7-oxononanoate synthase: bioF.
3. 8-Amino-7-oxononanoate => 7,8-Diaminononanoate. S-Adenosyl-L-methionine + 8-Amino-7-oxononanoate <=> S-Adenosyl-4-methylthio-2-oxobutanoate + 7,8-Diaminononanoate (R03231, EC 2.6.1.62). Catalysed by adenosylmethionine---8-amino-7-oxononanoate aminotransferase: H8F01_14570.
4. 7,8-Diaminononanoate => Dethiobiotin. ATP + 7,8-Diaminononanoate + CO2 <=> ADP + Orthophosphate + Dethiobiotin (R03182, EC 6.3.3.3). Catalysed by dethiobiotin synthetase: bioD (H8F01_12055).
5. Dethiobiotin => Biotin. Dethiobiotin + Sulfur donor + 2 S-Adenosyl-L-methionine + 2 e- + 2 H+ <=> Biotin + 2 L-Methionine + 2 5'-Deoxyadenosine (R01078, EC 2.8.1.6). Catalysed by biotin synthase: bioB (H8F01_10795).

## Adenine ribonucleotide biosynthesis, IMP => ADP,ATP (module M00049, complete in this genome)
1. IMP => N6-(1,2-Dicarboxyethyl)-AMP. GTP + IMP + L-Aspartate <=> GDP + Orthophosphate + N6-(1,2-Dicarboxyethyl)-AMP (R01135, EC 6.3.4.4). Catalysed by adenylosuccinate synthase: H8F01_02090.
2. N6-(1,2-Dicarboxyethyl)-AMP => AMP. N6-(1,2-Dicarboxyethyl)-AMP <=> Fumarate + AMP (R01083, EC 4.3.2.2). Catalysed by adenylosuccinate lyase: purB (H8F01_17825).
3. AMP => ADP. ATP + AMP <=> 2 ADP (R00127, EC 2.7.4.3). Catalysed by adenylate kinase: H8F01_07365.
4. ADP => ATP. ATP + NDP <=> ADP + Nucleoside triphosphate (R00331, EC 2.7.4.6). Catalysed by nucleoside-diphosphate kinase: ndk.

## Lipoic acid biosynthesis, plants and bacteria, octanoyl-ACP => dihydrolipoyl-E2/H (module M00881, complete in this genome)
1. Octanoyl-[acp] => [Lipoyl-carrier protein E2]-N6-octanoyl-L-lysine. Octanoyl-[acp] + Lipoyl-carrier protein E2 <=> [Lipoyl-carrier protein E2]-N6-octanoyl-L-lysine + Acyl-carrier protein (R12427, EC 2.3.1.181). Catalysed by lipoyl(octanoyl) transferase: lipB (H8F01_07210).
2. [Lipoyl-carrier protein E2]-N6-octanoyl-L-lysine => Enzyme N6-(dihydrolipoyl)lysine. [Lipoyl-carrier protein E2]-N6-octanoyl-L-lysine + [Fe-S] cluster scaffold protein carrying a [4Fe-4S]2+ cluster + 2 S-Adenosyl-L-methionine + 2 Reduced [2Fe-2S] ferredoxin + 8 H+ <=> Enzyme N6-(dihydrolipoyl)lysine + [Fe-S] cluster scaffold protein + 2 Hydrogen sulfide + 4 Fe2+ + 2 L-Methionine + 2 5'-Deoxyadenosine + 2 Oxidized [2Fe-2S] ferredoxin (R12423, EC 2.8.1.8). Catalysed by lipoyl synthase: lipA (H8F01_07205).
